Inositol phosphate metabolism - Pseudomonas sp. RU47
KEGG pathway psru00562
Organism: Pseudomonas sp. RU47 (Prokaryotes > Bacteria > other Gammaproteobacteria > Pseudomonas)
Genes are placed on KEGG's reference pathway by orthology. The organism may not use every step.
Only part of this genome's gene assignments is listed here.
Class: Metabolism > Carbohydrate metabolism

[Reactions]
  3-Oxopropanoate => Acetyl-CoA. 3-Oxopropanoate + CoA + NAD+ <=> Acetyl-CoA + CO2 + NADH + H+ (R00705, EC 1.2.1.18, 1.2.1.27). Catalysed by malonate-semialdehyde dehydrogenase (acetylating) / methylmalonate-semialdehyde dehydrogenase: mmsA (CCX46_03495), mmsA (CCX46_03565).
  3-Oxopropanoate => Acetyl-CoA. 3-Oxopropanoate + CoA + NADP+ <=> Acetyl-CoA + CO2 + NADPH + H+ (R00706, EC 1.2.1.18). Catalysed by malonate-semialdehyde dehydrogenase (acetylating) / methylmalonate-semialdehyde dehydrogenase: mmsA.
